One subsystem of C_acetobutylicum (DriesClose/Validation-PaRMMoSaHN), a genome-scale metabolic model of an organism or community that the file does not name: 5 reactions and 1 gene.

1. GTP 7,8-8,9-dihydrolase, EC 3.5.4.16
   H2O + GTP => 2 H+ + Formate + 7,8-Dihydroneopterin 3'-triphosphate  (cytosol)
   Genes: BCPNCO_18535

2. formamidopyrimidine nucleoside triphosphate amidohydrolase, EC 3.5.4.16
   H2O + Formamidopyrimidine nucleoside triphosphate <=> H+ + Formate + 2,5-Diaminopyrimidine nucleoside triphosphate  (cytosol)
   Genes: BCPNCO_18535

3. 2,5-Diaminopyrimidine nucleoside triphosphate mutase, EC 3.5.4.16
   2,5-Diaminopyrimidine nucleoside triphosphate <=> 2,5-Diamino-6-(5'-triphosphoryl-3',4'-trihydroxy-2'-oxopentyl)- amino-4-oxopyrimidine  (cytosol)
   Genes: BCPNCO_18535

4. 2-Amino-4-hydroxy-6-(erythro-1,2,3-trihydroxypropyl) dihydropteridine triphosphate hydrolase, EC 3.5.4.16
   2,5-Diamino-6-(5'-triphosphoryl-3',4'-trihydroxy-2'-oxopentyl)- amino-4-oxopyrimidine => H2O + 7,8-Dihydroneopterin 3'-triphosphate  (cytosol)
   Genes: BCPNCO_18535

5. GTP 8,9-hydrolase, EC 3.5.4.16
   H2O + GTP => H+ + Formamidopyrimidine nucleoside triphosphate  (cytosol)
   Genes: BCPNCO_18535

Subsystem: erythro-tetrahydrobiopterin biosynthesis I